Valine, leucine and isoleucine degradation in Lachnospiraceae bacterium GAM79 / [Clostridium] sp. CAG:91 & sp. 2789STDY5834873 (metagenomic species pangenome msp_0075)
Subsystem of Gut microbiome atlas model msp_0075, a genome-scale metabolic model of Lachnospiraceae bacterium GAM79 / [Clostridium] sp. CAG:91 & sp. 2789STDY5834873 (metagenomic species pangenome msp_0075). It holds 8 reactions.
The model file names no subsystems; reactions are grouped by the subsystem or pathway that their identifiers have in BiGG, VMH, KEGG or MetaCyc, so a group may be only a fragment of its pathway.

reaction | equation | compartment | EC | gene rule | PMID
L-Leucine:2-oxoglutarate aminotransferase | 2-Oxoglutarate + L-Leucine <=> L-Glutamate + 4MOP | cytosol | 2.6.1.42, 2.6.1.6, 2.6.1.67 | - | -
L-Valine:2-oxoglutarate aminotransferase | 2-Oxoglutarate + L-Valine <=> L-Glutamate + 3-Methyl-2-oxobutanoate | cytosol | 2.6.1.42, 2.6.1.6 | - | -
L-Isoleucine:2-oxoglutarate aminotransferase | 2-Oxoglutarate + L-Isoleucine <=> L-Glutamate + 3MOP | cytosol | 2.6.1.42 | - | -
Propanoyl-CoA:carbon-dioxide ligase (ADP-forming) | ATP + Propionyl-CoA + H2CO3 => ADP + Phosphate + H+ + D-methylmalonyl-CoA | cytosol | 6.4.1.3 | - | -
(R)-2-Methyl-3-oxopropanoyl-CoA 2-epimerase | L-methylmalonyl-CoA <=> D-methylmalonyl-CoA | cytosol | 5.1.99.1 | - | -
(S)-Methylmalonate semialdehyde:NAD+ oxidoreductase | H2O + NAD + 3-Oxo-2-methylpropanoate => NADH + 2 H+ + Methylmalonate | cytosol | 1.2.1.3 | - | -
3-Methylbutanoyl-CoA:(acceptor) 2,3-oxidoreductase | FADH2 + Dimethylacryloyl-CoA => FAD + Isovaleryl-CoA | cytosol | 1.3.99.3, 1.3.99.10 | - | -
L-Alanine:3-oxopropanoate aminotransferase | L-Alanine + 3-Oxo-2-methylpropanoate <=> Pyruvate + L-3-Amino-isobutyrate | cytosol | 2.6.1.18 | - | -